Cardiolipin Biosynthesis CL(8:0/18:0/19:0/25:0) (SMP0239457)

Organism: Homo sapiens
Category: Metabolite Pathway / Metabolic

Summary:
Cardiolipin (CL) is an important component of the inner mitochondrial membrane where it constitutes about 20% of the total lipid composition. It is essential for the optimal function of numerous enzymes that are involved in mitochondrial energy metabolism (Wikipedia). Cardiolipin biosynthesis occurs mainly in the mitochondria, but there also exists an alternative synthesis route for CDP-diacylglycerol that takes place in the endoplasmic reticulum. This second route may supplement this pathway. All membrane-localized enzymes are coloured dark green in the image. First, dihydroxyacetone phosphate (or glycerone phosphate) from glycolysis is used by the cytosolic enzyme glycerol-3-phosphate dehydrogenase [NAD(+)] to synthesize sn-glycerol 3-phosphate. Second, the mitochondrial outer membrane enzyme glycerol-3-phosphate acyltransferase esterifies an acyl-group to the sn-1 position of sn-glycerol 3-phosphate to form 1-acyl-sn-glycerol 3-phosphate (lysophosphatidic acid or LPA). Third, the enzyme 1-acyl-sn-glycerol-3-phosphate acyltransferase converts LPA into phosphatidic acid (PA or 1,2-diacyl-sn-glycerol 3-phosphate) by esterifying an acyl-group to the sn-2 position of the glycerol backbone. PA is then transferred to the inner mitochondrial membrane to continue cardiolipin synthesis. Fourth, magnesium-dependent phosphatidate cytidylyltransferase catalyzes the conversion of PA into CDP-diacylglycerol. Fifth, CDP-diacylglycerol--glycerol-3-phosphate 3-phosphatidyltransferase synthesizes phosphatidylglycerophosphate (PGP). Sixth, phosphatidylglycerophosphatase and protein-tyrosine phosphatase dephosphorylates PGP to form phosphatidylglycerol (PG). Last, cardiolipin synthase catalyzes the synthesis of cardiolipin by transferring a phosphatidyl group from a second CDP-diacylglycerol to PG. It requires a divalent metal cation cofactor.

Reactions among these elements:
1. Dihydroxyacetone phosphate + NADH => Glycerol 3-phosphate + NAD; enzyme: Glycerol-3-phosphate dehydrogenase [NAD(+)], cytoplasmic (GPD1)
2. Octanoyl-CoA + Glycerol 3-phosphate => Coenzyme A + LysoPA(8:0/0:0); enzyme: Glycerol-3-phosphate acyltransferase (GPAM)
3. LysoPA(8:0/0:0) + Stearoyl-CoA => Coenzyme A + PA(8:0/18:0); enzyme: 1-Acyl-sn-glycerol-3-phosphate acyltransferase epsilon

Proteins:
Glycerol-3-phosphate dehydrogenase [NAD(+)], cytoplasmic (GPD1, P21695); 1-Acyl-sn-glycerol-3-phosphate acyltransferase epsilon (AGPAT5, Q9NUQ2); Phosphatidate cytidylyltransferase 2 (CDS2, O95674); CDP-diacylglycerol--glycerol-3-phosphate 3-phosphatidyltransferase, mitochondrial (PGS1, Q32NB8); Phosphatidylglycerophosphatase and protein-tyrosine phosphatase 1 (PTPMT1, Q8WUK0); Cardiolipin synthase (CRLS1, Q9UJA2); Glycerol-3-phosphate acyltransferase

Genes in the diagram:
GPAM

Metabolites:
Coenzyme A; Cytidine monophosphate; Cytidine triphosphate; Dihydroxyacetone phosphate; Glycerol 3-phosphate; Hydrogen Ion; LysoPA(8:0/0:0); NAD; NADH; Octanoyl-CoA; PA(8:0/18:0); PG(16:0/16:0); Phosphate; Pyrophosphate; Stearoyl-CoA; Water

References:
PMID 16678169, PMID 21173190, PMID 22409430, PMID 16460752, PMID 24549054, PMID 7772607, PMID 14702039, PMID 17974005